Formation and hydrolysis of cholesterol esters in Homo sapiens
Subsystem of ecModel (SysBioChalmers/EnzymeConstrained_humanModels), a genome-scale metabolic model of Homo sapiens. It holds 126 reactions and 2 genes.

1. HMR_3537
   cholesterol-ester pool -> 0.0001 cholesterol-ester-10,13,16,19-docosa + 0.0001 cholesterol-ester-10,13,16-docosa + 0.0001 cholesterol-ester-10-hepta + 0.0001 cholesterol-ester-11,14,17-eico + 0.0001 cholesterol-ester-11,14-eicosa + 0.0001 cholesterol-ester-11-docose + 0.0001 cholesterol-ester-11-eico + 0.0001 cholesterol-ester-12,15,18,21-tetracosa + 0.0001 cholesterol-ester-13,16,19-doco + 0.0001 cholesterol-ester-13,16-docosa + 0.0001 cholesterol-ester-13-docose + 0.0001 cholesterol-ester-13-eicose + 0.0001 cholesterol-ester-13-octade + 0.0001 cholesterol-ester-15-tetra + 0.0041 cholesterol-ester-4,7,10,13,16,19-doco + 0.0001 cholesterol-ester-4,7,10,13,16-docosa + 0.0071 cholesterol-ester-5,8,11,14,17-eico + 0.0001 cholesterol-ester-5,8,11-eico + 0.0001 cholesterol-ester-5-tetra + 0.0001 cholesterol-ester-6,9,12,15,18,21-tetra + 0.0001 cholesterol-ester-6,9,12,15,18-tetraco + 0.0001 cholesterol-ester-6,9,12,15-octa + 0.0001 cholesterol-ester-6,9-octa + 0.0001 cholesterol-ester-7,10,13,16,19-docosa + 0.0001 cholesterol-ester-7,10,13,16-docosa + 0.0406 cholesterol-ester-7-hexa + 0.0001 cholesterol-ester-7-octade + 0.0001 cholesterol-ester-7-tetrade + 0.0001 cholesterol-ester-8,11,14,17-eico + 0.0001 cholesterol-ester-8,11-eico + 0.0001 cholesterol-ester-9,12,15,18,21-tetra + 0.0001 cholesterol-ester-9,12,15,18-tetraco + 0.0001 cholesterol-ester-9-eicose + 0.0001 cholesterol-ester-9-heptade + 0.0001 cholesterol-ester-9-octa + 0.0001 cholesterol-ester-9-tetrade + 0.0518 cholesterol-ester-arach + 0.0001 cholesterol-ester-cis-vac + 0.005 cholesterol-ester-dihomo-gamma + 0.0001 cholesterol-ester-docosa + 0.0001 cholesterol-ester-eico + 0.0001 cholesterol-ester-gamma-lin + 0.0001 cholesterol-ester-heneico + 0.0001 cholesterol-ester-hepta + 0.0001 cholesterol-ester-hexacosa + 0.0001 cholesterol-ester-hexecose + 0.0001 cholesterol-ester-laur + 0.5254 cholesterol-ester-lin + 0.0061 cholesterol-ester-linolen + 0.0081 cholesterol-ester-myrist + 0.0001 cholesterol-ester-nanode + 0.1958 cholesterol-ester-ol + 0.138 cholesterol-ester-palm + 0.0001 cholesterol-ester-palmn + 0.0001 cholesterol-ester-penta + 0.0132 cholesterol-ester-stea + 0.0001 cholesterol-ester-tetraco + 0.0001 cholesterol-ester-trico + 0.0001 cholesterol-ester-tridec  (lysosome)

2. (No1)
   cholesterol-ester-4,7,10,13,16,19-doco [lysosome] + H2O [lysosome] + 6.7022e-07 prot_P38571 [extracellular] -> cholesterol [lysosome] + DHA [lysosome] + H+ [lysosome]
   Genes: LIPA

3. (No1)
   cholesterol-ester-5,8,11,14,17-eico [lysosome] + H2O [lysosome] + 6.7022e-07 prot_P38571 [extracellular] -> cholesterol [lysosome] + EPA [lysosome] + H+ [lysosome]
   Genes: LIPA

4. (No1)
   cholesterol-ester-7-hexa [lysosome] + H2O [lysosome] + 6.7022e-07 prot_P38571 [extracellular] -> 7-palmitoleic acid [lysosome] + cholesterol [lysosome] + H+ [lysosome]
   Genes: LIPA

5. (No1)
   cholesterol-ester-arach [lysosome] + H2O [lysosome] + 6.7022e-07 prot_P38571 [extracellular] -> arachidonate [lysosome] + cholesterol [lysosome] + H+ [lysosome]
   Genes: LIPA

6. (No1)
   cholesterol-ester-dihomo-gamma [lysosome] + H2O [lysosome] + 6.7022e-07 prot_P38571 [extracellular] -> cholesterol [lysosome] + dihomo-gamma-linolenate [lysosome] + H+ [lysosome]
   Genes: LIPA

7. (No1)
   cholesterol-ester-lin [lysosome] + H2O [lysosome] + 6.7022e-07 prot_P38571 [extracellular] -> cholesterol [lysosome] + H+ [lysosome] + linoleate [lysosome]
   Genes: LIPA

8. (No1)
   cholesterol-ester-linolen [lysosome] + H2O [lysosome] + 6.7022e-07 prot_P38571 [extracellular] -> cholesterol [lysosome] + H+ [lysosome] + linolenate [lysosome]
   Genes: LIPA

9. (No1)
   cholesterol-ester-myrist [lysosome] + H2O [lysosome] + 6.7022e-07 prot_P38571 [extracellular] -> cholesterol [lysosome] + H+ [lysosome] + myristic acid [lysosome]
   Genes: LIPA

10. (No1)
   cholesterol-ester-ol [lysosome] + H2O [lysosome] + 6.7022e-07 prot_P38571 [extracellular] -> cholesterol [lysosome] + H+ [lysosome] + oleate [lysosome]
   Genes: LIPA

11. (No1)
   cholesterol-ester-palm [lysosome] + H2O [lysosome] + 6.7022e-07 prot_P38571 [extracellular] -> cholesterol [lysosome] + H+ [lysosome] + palmitate [lysosome]
   Genes: LIPA

12. (No1)
   cholesterol-ester-stea [lysosome] + H2O [lysosome] + 6.7022e-07 prot_P38571 [extracellular] -> cholesterol [lysosome] + H+ [lysosome] + stearate [lysosome]
   Genes: LIPA

13. (No1)
   cholesterol [endoplasmic reticulum] + lauroyl-CoA [endoplasmic reticulum] + 2.69e-08 prot_P35610 [extracellular] -> cholesterol-ester-laur [endoplasmic reticulum] + CoA [endoplasmic reticulum]
   Genes: SOAT1

14. (No1)
   cholesterol-ester-laur [endoplasmic reticulum] + H2O [endoplasmic reticulum] + 6.7022e-07 prot_P38571 [extracellular] -> cholesterol [endoplasmic reticulum] + H+ [endoplasmic reticulum] + lauric acid [endoplasmic reticulum]
   Genes: LIPA

15. (No1)
   cholesterol [endoplasmic reticulum] + tridecanoyl-CoA [endoplasmic reticulum] + 2.69e-08 prot_P35610 [extracellular] -> cholesterol-ester-tridec [endoplasmic reticulum] + CoA [endoplasmic reticulum]
   Genes: SOAT1

16. (No1)
   cholesterol-ester-tridec [endoplasmic reticulum] + H2O [endoplasmic reticulum] + 6.7022e-07 prot_P38571 [extracellular] -> cholesterol [endoplasmic reticulum] + H+ [endoplasmic reticulum] + tridecylic acid [endoplasmic reticulum]
   Genes: LIPA

17. (No1)
   cholesterol [endoplasmic reticulum] + myristoyl-CoA [endoplasmic reticulum] + 2.69e-08 prot_P35610 [extracellular] -> cholesterol-ester-myrist [endoplasmic reticulum] + CoA [endoplasmic reticulum]
   Genes: SOAT1

18. (No1)
   cholesterol-ester-myrist [endoplasmic reticulum] + H2O [endoplasmic reticulum] + 6.7022e-07 prot_P38571 [extracellular] -> cholesterol [endoplasmic reticulum] + H+ [endoplasmic reticulum] + myristic acid [endoplasmic reticulum]
   Genes: LIPA

19. (No1)
   (9E)-tetradecenoyl-CoA [endoplasmic reticulum] + cholesterol [endoplasmic reticulum] + 2.69e-08 prot_P35610 [extracellular] -> cholesterol-ester-9-tetrade [endoplasmic reticulum] + CoA [endoplasmic reticulum]
   Genes: SOAT1

20. (No1)
   cholesterol-ester-9-tetrade [endoplasmic reticulum] + H2O [endoplasmic reticulum] + 6.7022e-07 prot_P38571 [extracellular] -> (9E)-tetradecenoic acid [endoplasmic reticulum] + cholesterol [endoplasmic reticulum] + H+ [endoplasmic reticulum]
   Genes: LIPA

21. (No1)
   (7Z)-tetradecenoyl-CoA [endoplasmic reticulum] + cholesterol [endoplasmic reticulum] + 2.69e-08 prot_P35610 [extracellular] -> cholesterol-ester-7-tetrade [endoplasmic reticulum] + CoA [endoplasmic reticulum]
   Genes: SOAT1

22. (No1)
   cholesterol-ester-7-tetrade [endoplasmic reticulum] + H2O [endoplasmic reticulum] + 6.7022e-07 prot_P38571 [extracellular] -> (7Z)-tetradecenoic acid [endoplasmic reticulum] + cholesterol [endoplasmic reticulum] + H+ [endoplasmic reticulum]
   Genes: LIPA

23. (No1)
   5-tetradecenoyl-CoA [endoplasmic reticulum] + cholesterol [endoplasmic reticulum] + 2.69e-08 prot_P35610 [extracellular] -> cholesterol-ester-5-tetra [endoplasmic reticulum] + CoA [endoplasmic reticulum]
   Genes: SOAT1

24. (No1)
   cholesterol-ester-5-tetra [endoplasmic reticulum] + H2O [endoplasmic reticulum] + 6.7022e-07 prot_P38571 [extracellular] -> cholesterol [endoplasmic reticulum] + H+ [endoplasmic reticulum] + physeteric acid [endoplasmic reticulum]
   Genes: LIPA

25. (No1)
   cholesterol [endoplasmic reticulum] + pentadecanoyl-CoA [endoplasmic reticulum] + 2.69e-08 prot_P35610 [extracellular] -> cholesterol-ester-penta [endoplasmic reticulum] + CoA [endoplasmic reticulum]
   Genes: SOAT1

26. (No1)
   cholesterol-ester-penta [endoplasmic reticulum] + H2O [endoplasmic reticulum] + 6.7022e-07 prot_P38571 [extracellular] -> cholesterol [endoplasmic reticulum] + H+ [endoplasmic reticulum] + pentadecylic acid [endoplasmic reticulum]
   Genes: LIPA

27. (No1)
   cholesterol [endoplasmic reticulum] + palmitoyl-CoA [endoplasmic reticulum] + 2.69e-08 prot_P35610 [extracellular] -> cholesterol-ester-palm [endoplasmic reticulum] + CoA [endoplasmic reticulum]
   Genes: SOAT1

28. (No1)
   cholesterol-ester-palm [endoplasmic reticulum] + H2O [endoplasmic reticulum] + 6.7022e-07 prot_P38571 [extracellular] -> cholesterol [endoplasmic reticulum] + H+ [endoplasmic reticulum] + palmitate [endoplasmic reticulum]
   Genes: LIPA

29. (No1)
   7-hexadecenoyl-CoA [endoplasmic reticulum] + cholesterol [endoplasmic reticulum] + 2.69e-08 prot_P35610 [extracellular] -> cholesterol-ester-7-hexa [endoplasmic reticulum] + CoA [endoplasmic reticulum]
   Genes: SOAT1

30. (No1)
   cholesterol-ester-7-hexa [endoplasmic reticulum] + H2O [endoplasmic reticulum] + 6.7022e-07 prot_P38571 [extracellular] -> 7-palmitoleic acid [endoplasmic reticulum] + cholesterol [endoplasmic reticulum] + H+ [endoplasmic reticulum]
   Genes: LIPA

31. (No1)
   cholesterol [endoplasmic reticulum] + palmitoleoyl-CoA [endoplasmic reticulum] + 2.69e-08 prot_P35610 [extracellular] -> cholesterol-ester-palmn [endoplasmic reticulum] + CoA [endoplasmic reticulum]
   Genes: SOAT1

32. (No1)
   cholesterol-ester-palmn [endoplasmic reticulum] + H2O [endoplasmic reticulum] + 6.7022e-07 prot_P38571 [extracellular] -> cholesterol [endoplasmic reticulum] + palmitolate [endoplasmic reticulum]
   Genes: LIPA

33. (No1)
   cholesterol [endoplasmic reticulum] + heptadecanoyl-CoA [endoplasmic reticulum] + 2.69e-08 prot_P35610 [extracellular] -> cholesterol-ester-hepta [endoplasmic reticulum] + CoA [endoplasmic reticulum]
   Genes: SOAT1

34. (No1)
   cholesterol-ester-hepta [endoplasmic reticulum] + H2O [endoplasmic reticulum] + 6.7022e-07 prot_P38571 [extracellular] -> cholesterol [endoplasmic reticulum] + H+ [endoplasmic reticulum] + margaric acid [endoplasmic reticulum]
   Genes: LIPA

35. (No1)
   (10Z)-heptadecenoyl-CoA [endoplasmic reticulum] + cholesterol [endoplasmic reticulum] + 2.69e-08 prot_P35610 [extracellular] -> cholesterol-ester-10-hepta [endoplasmic reticulum] + CoA [endoplasmic reticulum]
   Genes: SOAT1

36. (No1)
   cholesterol-ester-10-hepta [endoplasmic reticulum] + H2O [endoplasmic reticulum] + 6.7022e-07 prot_P38571 [extracellular] -> (10Z)-heptadecenoic acid [endoplasmic reticulum] + cholesterol [endoplasmic reticulum] + H+ [endoplasmic reticulum]
   Genes: LIPA

37. (No1)
   9-heptadecenoyl-CoA [endoplasmic reticulum] + cholesterol [endoplasmic reticulum] + 2.69e-08 prot_P35610 [extracellular] -> cholesterol-ester-9-heptade [endoplasmic reticulum] + CoA [endoplasmic reticulum]
   Genes: SOAT1

38. (No1)
   cholesterol-ester-9-heptade [endoplasmic reticulum] + H2O [endoplasmic reticulum] + 6.7022e-07 prot_P38571 [extracellular] -> 9-heptadecylenic acid [endoplasmic reticulum] + cholesterol [endoplasmic reticulum] + H+ [endoplasmic reticulum]
   Genes: LIPA

39. (No1)
   cholesterol [endoplasmic reticulum] + stearoyl-CoA [endoplasmic reticulum] + 2.69e-08 prot_P35610 [extracellular] -> cholesterol-ester-stea [endoplasmic reticulum] + CoA [endoplasmic reticulum]
   Genes: SOAT1

40. (No1)
   cholesterol-ester-stea [endoplasmic reticulum] + H2O [endoplasmic reticulum] + 6.7022e-07 prot_P38571 [extracellular] -> cholesterol [endoplasmic reticulum] + H+ [endoplasmic reticulum] + stearate [endoplasmic reticulum]
   Genes: LIPA

41. (No1)
   (13Z)-octadecenoyl-CoA [endoplasmic reticulum] + cholesterol [endoplasmic reticulum] + 2.69e-08 prot_P35610 [extracellular] -> cholesterol-ester-13-octade [endoplasmic reticulum] + CoA [endoplasmic reticulum]
   Genes: SOAT1

42. (No1)
   cholesterol-ester-13-octade [endoplasmic reticulum] + H2O [endoplasmic reticulum] + 6.7022e-07 prot_P38571 [extracellular] -> (13Z)-octadecenoic acid [endoplasmic reticulum] + cholesterol [endoplasmic reticulum] + H+ [endoplasmic reticulum]
   Genes: LIPA

43. (No1)
   cholesterol [endoplasmic reticulum] + cis-vaccenoyl-CoA [endoplasmic reticulum] + 2.69e-08 prot_P35610 [extracellular] -> cholesterol-ester-cis-vac [endoplasmic reticulum] + CoA [endoplasmic reticulum]
   Genes: SOAT1

44. (No1)
   cholesterol-ester-cis-vac [endoplasmic reticulum] + H2O [endoplasmic reticulum] + 6.7022e-07 prot_P38571 [extracellular] -> cholesterol [endoplasmic reticulum] + cis-vaccenic acid [endoplasmic reticulum] + H+ [endoplasmic reticulum]
   Genes: LIPA

45. (No1)
   cholesterol [endoplasmic reticulum] + oleoyl-CoA [endoplasmic reticulum] + 2.69e-08 prot_P35610 [extracellular] -> cholesterol-ester-ol [endoplasmic reticulum] + CoA [endoplasmic reticulum]
   Genes: SOAT1

46. (No1)
   cholesterol-ester-ol [endoplasmic reticulum] + H2O [endoplasmic reticulum] + 6.7022e-07 prot_P38571 [extracellular] -> cholesterol [endoplasmic reticulum] + H+ [endoplasmic reticulum] + oleate [endoplasmic reticulum]
   Genes: LIPA

47. (No1)
   (9E)-octadecenoyl-CoA [endoplasmic reticulum] + cholesterol [endoplasmic reticulum] + 2.69e-08 prot_P35610 [extracellular] -> cholesterol-ester-9-octa [endoplasmic reticulum] + CoA [endoplasmic reticulum]
   Genes: SOAT1

48. (No1)
   cholesterol-ester-9-octa [endoplasmic reticulum] + H2O [endoplasmic reticulum] + 6.7022e-07 prot_P38571 [extracellular] -> cholesterol [endoplasmic reticulum] + elaidate [endoplasmic reticulum] + H+ [endoplasmic reticulum]
   Genes: LIPA

49. (No1)
   (7Z)-octadecenoyl-CoA [endoplasmic reticulum] + cholesterol [endoplasmic reticulum] + 2.69e-08 prot_P35610 [extracellular] -> cholesterol-ester-7-octade [endoplasmic reticulum] + CoA [endoplasmic reticulum]
   Genes: SOAT1

50. (No1)
   (6Z,9Z)-octadecadienoyl-CoA [endoplasmic reticulum] + cholesterol [endoplasmic reticulum] + 2.69e-08 prot_P35610 [extracellular] -> cholesterol-ester-6,9-octa [endoplasmic reticulum] + CoA [endoplasmic reticulum]
   Genes: SOAT1

51. (No1)
   cholesterol-ester-6,9-octa [endoplasmic reticulum] + H2O [endoplasmic reticulum] + 6.7022e-07 prot_P38571 [extracellular] -> (6Z,9Z)-octadecadienoic acid [endoplasmic reticulum] + cholesterol [endoplasmic reticulum] + H+ [endoplasmic reticulum]
   Genes: LIPA

52. (No1)
   cholesterol [endoplasmic reticulum] + nonadecanoyl-CoA [endoplasmic reticulum] + 2.69e-08 prot_P35610 [extracellular] -> cholesterol-ester-nanode [endoplasmic reticulum] + CoA [endoplasmic reticulum]
   Genes: SOAT1

53. (No1)
   cholesterol-ester-nanode [endoplasmic reticulum] + H2O [endoplasmic reticulum] + 6.7022e-07 prot_P38571 [extracellular] -> cholesterol [endoplasmic reticulum] + H+ [endoplasmic reticulum] + nonadecylic acid [endoplasmic reticulum]
   Genes: LIPA

54. (No1)
   cholesterol [endoplasmic reticulum] + eicosanoyl-CoA [endoplasmic reticulum] + 2.69e-08 prot_P35610 [extracellular] -> cholesterol-ester-eico [endoplasmic reticulum] + CoA [endoplasmic reticulum]
   Genes: SOAT1

55. (No1)
   cholesterol-ester-eico [endoplasmic reticulum] + H2O [endoplasmic reticulum] + 6.7022e-07 prot_P38571 [extracellular] -> cholesterol [endoplasmic reticulum] + eicosanoate [endoplasmic reticulum] + H+ [endoplasmic reticulum]
   Genes: LIPA

56. (No1)
   (13Z)-eicosenoyl-CoA [endoplasmic reticulum] + cholesterol [endoplasmic reticulum] + 2.69e-08 prot_P35610 [extracellular] -> cholesterol-ester-13-eicose [endoplasmic reticulum] + CoA [endoplasmic reticulum]
   Genes: SOAT1

57. (No1)
   cholesterol-ester-13-eicose [endoplasmic reticulum] + H2O [endoplasmic reticulum] + 6.7022e-07 prot_P38571 [extracellular] -> (13Z)-eicosenoic acid [endoplasmic reticulum] + cholesterol [endoplasmic reticulum] + H+ [endoplasmic reticulum]
   Genes: LIPA

58. (No1)
   (11Z)-eicosenoyl-CoA [endoplasmic reticulum] + cholesterol [endoplasmic reticulum] + 2.69e-08 prot_P35610 [extracellular] -> cholesterol-ester-11-eico [endoplasmic reticulum] + CoA [endoplasmic reticulum]
   Genes: SOAT1

59. (No1)
   cholesterol-ester-11-eico [endoplasmic reticulum] + H2O [endoplasmic reticulum] + 6.7022e-07 prot_P38571 [extracellular] -> cholesterol [endoplasmic reticulum] + cis-gondoic acid [endoplasmic reticulum]
   Genes: LIPA

60. (No1)
   9-eicosenoyl-CoA [endoplasmic reticulum] + cholesterol [endoplasmic reticulum] + 2.69e-08 prot_P35610 [extracellular] -> cholesterol-ester-9-eicose [endoplasmic reticulum] + CoA [endoplasmic reticulum]
   Genes: SOAT1

61. (No1)
   cholesterol-ester-9-eicose [endoplasmic reticulum] + H2O [endoplasmic reticulum] + 6.7022e-07 prot_P38571 [extracellular] -> 9-eicosenoic acid [endoplasmic reticulum] + cholesterol [endoplasmic reticulum] + H+ [endoplasmic reticulum]
   Genes: LIPA

62. (No1)
   (8Z,11Z)-eicosadienoyl-CoA [endoplasmic reticulum] + cholesterol [endoplasmic reticulum] + 2.69e-08 prot_P35610 [extracellular] -> cholesterol-ester-8,11-eico [endoplasmic reticulum] + CoA [endoplasmic reticulum]
   Genes: SOAT1

63. (No1)
   cholesterol-ester-8,11-eico [endoplasmic reticulum] + H2O [endoplasmic reticulum] + 6.7022e-07 prot_P38571 [extracellular] -> 8,11-eicosadienoic acid [endoplasmic reticulum] + cholesterol [endoplasmic reticulum] + H+ [endoplasmic reticulum]
   Genes: LIPA

64. (No1)
   (5Z,8Z,11Z)-eicosatrienoyl-CoA [endoplasmic reticulum] + cholesterol [endoplasmic reticulum] + 2.69e-08 prot_P35610 [extracellular] -> cholesterol-ester-5,8,11-eico [endoplasmic reticulum] + CoA [endoplasmic reticulum]
   Genes: SOAT1

65. (No1)
   cholesterol-ester-5,8,11-eico [endoplasmic reticulum] + H2O [endoplasmic reticulum] + 6.7022e-07 prot_P38571 [extracellular] -> cholesterol [endoplasmic reticulum] + mead acid [endoplasmic reticulum]
   Genes: LIPA

66. (No1)
   cholesterol [endoplasmic reticulum] + heneicosanoyl-CoA [endoplasmic reticulum] + 2.69e-08 prot_P35610 [extracellular] -> cholesterol-ester-heneico [endoplasmic reticulum] + CoA [endoplasmic reticulum]
   Genes: SOAT1

67. (No1)
   cholesterol-ester-heneico [endoplasmic reticulum] + H2O [endoplasmic reticulum] + 6.7022e-07 prot_P38571 [extracellular] -> cholesterol [endoplasmic reticulum] + H+ [endoplasmic reticulum] + henicosanoic acid [endoplasmic reticulum]
   Genes: LIPA

68. (No1)
   cholesterol [endoplasmic reticulum] + docosanoyl-CoA [endoplasmic reticulum] + 2.69e-08 prot_P35610 [extracellular] -> cholesterol-ester-docosa [endoplasmic reticulum] + CoA [endoplasmic reticulum]
   Genes: SOAT1

69. (No1)
   cholesterol-ester-docosa [endoplasmic reticulum] + H2O [endoplasmic reticulum] + 6.7022e-07 prot_P38571 [extracellular] -> behenic acid [endoplasmic reticulum] + cholesterol [endoplasmic reticulum] + H+ [endoplasmic reticulum]
   Genes: LIPA

70. (No1)
   (13Z)-docosenoyl-CoA [endoplasmic reticulum] + cholesterol [endoplasmic reticulum] + 2.69e-08 prot_P35610 [extracellular] -> cholesterol-ester-13-docose [endoplasmic reticulum] + CoA [endoplasmic reticulum]
   Genes: SOAT1

71. (No1)
   cholesterol-ester-13-docose [endoplasmic reticulum] + H2O [endoplasmic reticulum] + 6.7022e-07 prot_P38571 [extracellular] -> cholesterol [endoplasmic reticulum] + cis-erucic acid [endoplasmic reticulum] + H+ [endoplasmic reticulum]
   Genes: LIPA

72. (No1)
   (11Z)-docosenoyl-CoA [endoplasmic reticulum] + cholesterol [endoplasmic reticulum] + 2.69e-08 prot_P35610 [extracellular] -> cholesterol-ester-11-docose [endoplasmic reticulum] + CoA [endoplasmic reticulum]
   Genes: SOAT1

73. (No1)
   cholesterol-ester-11-docose [endoplasmic reticulum] + H2O [endoplasmic reticulum] + 6.7022e-07 prot_P38571 [extracellular] -> cholesterol [endoplasmic reticulum] + cis-cetoleic acid [endoplasmic reticulum] + H+ [endoplasmic reticulum]
   Genes: LIPA

74. (No1)
   cholesterol [endoplasmic reticulum] + tricosanoyl-CoA [endoplasmic reticulum] + 2.69e-08 prot_P35610 [extracellular] -> cholesterol-ester-trico [endoplasmic reticulum] + CoA [endoplasmic reticulum]
   Genes: SOAT1

75. (No1)
   cholesterol-ester-trico [endoplasmic reticulum] + H2O [endoplasmic reticulum] + 6.7022e-07 prot_P38571 [extracellular] -> cholesterol [endoplasmic reticulum] + H+ [endoplasmic reticulum] + tricosanoic acid [endoplasmic reticulum]
   Genes: LIPA

76. (No1)
   cholesterol [endoplasmic reticulum] + tetracosanoyl-CoA [endoplasmic reticulum] + 2.69e-08 prot_P35610 [extracellular] -> cholesterol-ester-tetraco [endoplasmic reticulum] + CoA [endoplasmic reticulum]
   Genes: SOAT1

77. (No1)
   cholesterol-ester-tetraco [endoplasmic reticulum] + H2O [endoplasmic reticulum] + 6.7022e-07 prot_P38571 [extracellular] -> cholesterol [endoplasmic reticulum] + H+ [endoplasmic reticulum] + lignocerate [endoplasmic reticulum]
   Genes: LIPA

78. (No1)
   (15Z)-tetracosenoyl-CoA [endoplasmic reticulum] + cholesterol [endoplasmic reticulum] + 2.69e-08 prot_P35610 [extracellular] -> cholesterol-ester-15-tetra [endoplasmic reticulum] + CoA [endoplasmic reticulum]
   Genes: SOAT1

79. (No1)
   cholesterol-ester-15-tetra [endoplasmic reticulum] + H2O [endoplasmic reticulum] + 6.7022e-07 prot_P38571 [extracellular] -> cholesterol [endoplasmic reticulum] + H+ [endoplasmic reticulum] + nervonic acid [endoplasmic reticulum]
   Genes: LIPA

80. (No1)
   cholesterol [endoplasmic reticulum] + hexacosanoyl-CoA [endoplasmic reticulum] + 2.69e-08 prot_P35610 [extracellular] -> cholesterol-ester-hexacosa [endoplasmic reticulum] + CoA [endoplasmic reticulum]
   Genes: SOAT1

81. (No1)
   cholesterol-ester-hexacosa [endoplasmic reticulum] + H2O [endoplasmic reticulum] + 6.7022e-07 prot_P38571 [extracellular] -> cerotic acid [endoplasmic reticulum] + cholesterol [endoplasmic reticulum] + H+ [endoplasmic reticulum]
   Genes: LIPA

82. (No1)
   cholesterol [endoplasmic reticulum] + hexacosenoyl-CoA [endoplasmic reticulum] + 2.69e-08 prot_P35610 [extracellular] -> cholesterol-ester-hexecose [endoplasmic reticulum] + CoA [endoplasmic reticulum]
   Genes: SOAT1

83. (No1)
   cholesterol-ester-hexecose [endoplasmic reticulum] + H2O [endoplasmic reticulum] + 6.7022e-07 prot_P38571 [extracellular] -> cholesterol [endoplasmic reticulum] + H+ [endoplasmic reticulum] + ximenic acid [endoplasmic reticulum]
   Genes: LIPA

84. (No1)
   cholesterol [endoplasmic reticulum] + linolenoyl-CoA [endoplasmic reticulum] + 2.69e-08 prot_P35610 [extracellular] -> cholesterol-ester-linolen [endoplasmic reticulum] + CoA [endoplasmic reticulum]
   Genes: SOAT1

85. (No1)
   cholesterol-ester-linolen [endoplasmic reticulum] + H2O [endoplasmic reticulum] + 6.7022e-07 prot_P38571 [extracellular] -> cholesterol [endoplasmic reticulum] + H+ [endoplasmic reticulum] + linolenate [endoplasmic reticulum]
   Genes: LIPA

86. (No1)
   (6Z,9Z,12Z,15Z)-octadecatetraenoyl-CoA [endoplasmic reticulum] + cholesterol [endoplasmic reticulum] + 2.69e-08 prot_P35610 [extracellular] -> cholesterol-ester-6,9,12,15-octa [endoplasmic reticulum] + CoA [endoplasmic reticulum]
   Genes: SOAT1

87. (No1)
   cholesterol-ester-6,9,12,15-octa [endoplasmic reticulum] + H2O [endoplasmic reticulum] + 6.7022e-07 prot_P38571 [extracellular] -> cholesterol [endoplasmic reticulum] + H+ [endoplasmic reticulum] + stearidonic acid [endoplasmic reticulum]
   Genes: LIPA

88. (No1)
   (8Z,11Z,14Z,17Z)-eicosatetraenoyl-CoA [endoplasmic reticulum] + cholesterol [endoplasmic reticulum] + 2.69e-08 prot_P35610 [extracellular] -> cholesterol-ester-8,11,14,17-eico [endoplasmic reticulum] + CoA [endoplasmic reticulum]
   Genes: SOAT1

89. (No1)
   cholesterol-ester-8,11,14,17-eico [endoplasmic reticulum] + H2O [endoplasmic reticulum] + 6.7022e-07 prot_P38571 [extracellular] -> cholesterol [endoplasmic reticulum] + H+ [endoplasmic reticulum] + omega-3-arachidonic acid [endoplasmic reticulum]
   Genes: LIPA

90. (No1)
   (5Z,8Z,11Z,14Z,17Z)-eicosapentaenoyl-CoA [endoplasmic reticulum] + cholesterol [endoplasmic reticulum] + 2.69e-08 prot_P35610 [extracellular] -> cholesterol-ester-5,8,11,14,17-eico [endoplasmic reticulum] + CoA [endoplasmic reticulum]
   Genes: SOAT1

91. (No1)
   cholesterol-ester-5,8,11,14,17-eico [endoplasmic reticulum] + H2O [endoplasmic reticulum] + 6.7022e-07 prot_P38571 [extracellular] -> cholesterol [endoplasmic reticulum] + EPA [endoplasmic reticulum] + H+ [endoplasmic reticulum]
   Genes: LIPA

92. (No1)
   (7Z,10Z,13Z,16Z,19Z)-docosapentaenoyl-CoA [endoplasmic reticulum] + cholesterol [endoplasmic reticulum] + 2.69e-08 prot_P35610 [extracellular] -> cholesterol-ester-7,10,13,16,19-docosa [endoplasmic reticulum] + CoA [endoplasmic reticulum]
   Genes: SOAT1

93. (No1)
   cholesterol-ester-7,10,13,16,19-docosa [endoplasmic reticulum] + H2O [endoplasmic reticulum] + 6.7022e-07 prot_P38571 [extracellular] -> cholesterol [endoplasmic reticulum] + DPA [endoplasmic reticulum] + H+ [endoplasmic reticulum]
   Genes: LIPA

94. (No1)
   (9Z,12Z,15Z,18Z,21Z)-tetracosapentaenoyl-CoA [endoplasmic reticulum] + cholesterol [endoplasmic reticulum] + 2.69e-08 prot_P35610 [extracellular] -> cholesterol-ester-9,12,15,18,21-tetra [endoplasmic reticulum] + CoA [endoplasmic reticulum]
   Genes: SOAT1

95. (No1)
   cholesterol-ester-9,12,15,18,21-tetra [endoplasmic reticulum] + H2O [endoplasmic reticulum] + 6.7022e-07 prot_P38571 [extracellular] -> (9Z,12Z,15Z,18Z,21Z)-TPA [endoplasmic reticulum] + cholesterol [endoplasmic reticulum] + H+ [endoplasmic reticulum]
   Genes: LIPA

96. (No1)
   (6Z,9Z,12Z,15Z,18Z,21Z)-tetracosahexaenoyl-CoA [endoplasmic reticulum] + cholesterol [endoplasmic reticulum] + 2.69e-08 prot_P35610 [extracellular] -> cholesterol-ester-6,9,12,15,18,21-tetra [endoplasmic reticulum] + CoA [endoplasmic reticulum]
   Genes: SOAT1

97. (No1)
   cholesterol-ester-6,9,12,15,18,21-tetra [endoplasmic reticulum] + H2O [endoplasmic reticulum] + 6.7022e-07 prot_P38571 [extracellular] -> (6Z,9Z,12Z,15Z,18Z,21Z)-THA [endoplasmic reticulum] + cholesterol [endoplasmic reticulum] + H+ [endoplasmic reticulum]
   Genes: LIPA

98. (No1)
   (4Z,7Z,10Z,13Z,16Z,19Z)-docosahexaenoyl-CoA [endoplasmic reticulum] + cholesterol [endoplasmic reticulum] + 2.69e-08 prot_P35610 [extracellular] -> cholesterol-ester-4,7,10,13,16,19-doco [endoplasmic reticulum] + CoA [endoplasmic reticulum]
   Genes: SOAT1

99. (No1)
   cholesterol-ester-4,7,10,13,16,19-doco [endoplasmic reticulum] + H2O [endoplasmic reticulum] + 6.7022e-07 prot_P38571 [extracellular] -> cholesterol [endoplasmic reticulum] + DHA [endoplasmic reticulum] + H+ [endoplasmic reticulum]
   Genes: LIPA

100. (No1)
   (11Z,14Z,17Z)-eicosatrienoyl-CoA [endoplasmic reticulum] + cholesterol [endoplasmic reticulum] + 2.69e-08 prot_P35610 [extracellular] -> cholesterol-ester-11,14,17-eico [endoplasmic reticulum] + CoA [endoplasmic reticulum]
   Genes: SOAT1

101. (No1)
   cholesterol-ester-11,14,17-eico [endoplasmic reticulum] + H2O [endoplasmic reticulum] + 6.7022e-07 prot_P38571 [extracellular] -> (11Z,14Z,17Z)-eicosatrienoic acid [endoplasmic reticulum] + cholesterol [endoplasmic reticulum] + H+ [endoplasmic reticulum]
   Genes: LIPA

102. (No1)
   13,16,19-docosatrienoyl-CoA [endoplasmic reticulum] + cholesterol [endoplasmic reticulum] + 2.69e-08 prot_P35610 [extracellular] -> cholesterol-ester-13,16,19-doco [endoplasmic reticulum] + CoA [endoplasmic reticulum]
   Genes: SOAT1

103. (No1)
   cholesterol-ester-13,16,19-doco [endoplasmic reticulum] + H2O [endoplasmic reticulum] + 6.7022e-07 prot_P38571 [extracellular] -> 13,16,19-docosatrienoic acid [endoplasmic reticulum] + cholesterol [endoplasmic reticulum] + H+ [endoplasmic reticulum]
   Genes: LIPA

104. (No1)
   10,13,16,19-docosatetraenoyl-CoA [endoplasmic reticulum] + cholesterol [endoplasmic reticulum] + 2.69e-08 prot_P35610 [extracellular] -> cholesterol-ester-10,13,16,19-docosa [endoplasmic reticulum] + CoA [endoplasmic reticulum]
   Genes: SOAT1

105. (No1)
   12,15,18,21-tetracosatetraenoyl-CoA [endoplasmic reticulum] + cholesterol [endoplasmic reticulum] + 2.69e-08 prot_P35610 [extracellular] -> cholesterol-ester-12,15,18,21-tetracosa [endoplasmic reticulum] + CoA [endoplasmic reticulum]
   Genes: SOAT1

106. (No1)
   cholesterol [endoplasmic reticulum] + linoleoyl-CoA [endoplasmic reticulum] + 2.69e-08 prot_P35610 [extracellular] -> cholesterol-ester-lin [endoplasmic reticulum] + CoA [endoplasmic reticulum]
   Genes: SOAT1

107. (No1)
   cholesterol-ester-lin [endoplasmic reticulum] + H2O [endoplasmic reticulum] + 6.7022e-07 prot_P38571 [extracellular] -> cholesterol [endoplasmic reticulum] + H+ [endoplasmic reticulum] + linoleate [endoplasmic reticulum]
   Genes: LIPA

108. (No1)
   cholesterol [endoplasmic reticulum] + gamma-linolenoyl-CoA [endoplasmic reticulum] + 2.69e-08 prot_P35610 [extracellular] -> cholesterol-ester-gamma-lin [endoplasmic reticulum] + CoA [endoplasmic reticulum]
   Genes: SOAT1

109. (No1)
   cholesterol-ester-gamma-lin [endoplasmic reticulum] + H2O [endoplasmic reticulum] + 6.7022e-07 prot_P38571 [extracellular] -> cholesterol [endoplasmic reticulum] + gamma-linolenate [endoplasmic reticulum] + H+ [endoplasmic reticulum]
   Genes: LIPA

110. (No1)
   cholesterol [endoplasmic reticulum] + dihomo-gamma-linolenoyl-CoA [endoplasmic reticulum] + 2.69e-08 prot_P35610 [extracellular] -> cholesterol-ester-dihomo-gamma [endoplasmic reticulum] + CoA [endoplasmic reticulum]
   Genes: SOAT1

111. (No1)
   cholesterol-ester-dihomo-gamma [endoplasmic reticulum] + H2O [endoplasmic reticulum] + 6.7022e-07 prot_P38571 [extracellular] -> cholesterol [endoplasmic reticulum] + dihomo-gamma-linolenate [endoplasmic reticulum] + H+ [endoplasmic reticulum]
   Genes: LIPA

112. (No1)
   arachidonyl-CoA [endoplasmic reticulum] + cholesterol [endoplasmic reticulum] + 2.69e-08 prot_P35610 [extracellular] -> cholesterol-ester-arach [endoplasmic reticulum] + CoA [endoplasmic reticulum]
   Genes: SOAT1

113. (No1)
   cholesterol-ester-arach [endoplasmic reticulum] + H2O [endoplasmic reticulum] + 6.7022e-07 prot_P38571 [extracellular] -> arachidonate [endoplasmic reticulum] + cholesterol [endoplasmic reticulum] + H+ [endoplasmic reticulum]
   Genes: LIPA

114. (No1)
   (7Z,10Z,13Z,16Z)-docosatetraenoyl-CoA [endoplasmic reticulum] + cholesterol [endoplasmic reticulum] + 2.69e-08 prot_P35610 [extracellular] -> cholesterol-ester-7,10,13,16-docosa [endoplasmic reticulum] + CoA [endoplasmic reticulum]
   Genes: SOAT1

115. (No1)
   cholesterol-ester-7,10,13,16-docosa [endoplasmic reticulum] + H2O [endoplasmic reticulum] + 6.7022e-07 prot_P38571 [extracellular] -> adrenic acid [endoplasmic reticulum] + cholesterol [endoplasmic reticulum] + H+ [endoplasmic reticulum]
   Genes: LIPA

116. (No1)
   (9Z,12Z,15Z,18Z)-tetracosatetraenoyl-CoA [endoplasmic reticulum] + cholesterol [endoplasmic reticulum] + 2.69e-08 prot_P35610 [extracellular] -> cholesterol-ester-9,12,15,18-tetraco [endoplasmic reticulum] + CoA [endoplasmic reticulum]
   Genes: SOAT1

117. (No1)
   cholesterol-ester-9,12,15,18-tetraco [endoplasmic reticulum] + H2O [endoplasmic reticulum] + 6.7022e-07 prot_P38571 [extracellular] -> (9Z,12Z,15Z,18Z)-TTA [endoplasmic reticulum] + cholesterol [endoplasmic reticulum] + H+ [endoplasmic reticulum]
   Genes: LIPA

118. (No1)
   (6Z,9Z,12Z,15Z,18Z)-tetracosapentaenoyl-CoA [endoplasmic reticulum] + cholesterol [endoplasmic reticulum] + 2.69e-08 prot_P35610 [extracellular] -> cholesterol-ester-6,9,12,15,18-tetraco [endoplasmic reticulum] + CoA [endoplasmic reticulum]
   Genes: SOAT1

119. (No1)
   cholesterol-ester-6,9,12,15,18-tetraco [endoplasmic reticulum] + H2O [endoplasmic reticulum] + 6.7022e-07 prot_P38571 [extracellular] -> (6Z,9Z,12Z,15Z,18Z)-TPA [endoplasmic reticulum] + cholesterol [endoplasmic reticulum] + H+ [endoplasmic reticulum]
   Genes: LIPA

120. (No1)
   (4Z,7Z,10Z,13Z,16Z)-docosapentaenoyl-CoA [endoplasmic reticulum] + cholesterol [endoplasmic reticulum] + 2.69e-08 prot_P35610 [extracellular] -> cholesterol-ester-4,7,10,13,16-docosa [endoplasmic reticulum] + CoA [endoplasmic reticulum]
   Genes: SOAT1

121. (No1)
   cholesterol-ester-4,7,10,13,16-docosa [endoplasmic reticulum] + H2O [endoplasmic reticulum] + 6.7022e-07 prot_P38571 [extracellular] -> (4Z,7Z,10Z,13Z,16Z)-DPA [endoplasmic reticulum] + cholesterol [endoplasmic reticulum] + H+ [endoplasmic reticulum]
   Genes: LIPA

122. (No1)
   (11Z,14Z)-eicosadienoyl-CoA [endoplasmic reticulum] + cholesterol [endoplasmic reticulum] + 2.69e-08 prot_P35610 [extracellular] -> cholesterol-ester-11,14-eicosa [endoplasmic reticulum] + CoA [endoplasmic reticulum]
   Genes: SOAT1

123. (No1)
   cholesterol-ester-11,14-eicosa [endoplasmic reticulum] + H2O [endoplasmic reticulum] + 6.7022e-07 prot_P38571 [extracellular] -> (11Z,14Z)-eicosadienoic acid [endoplasmic reticulum] + cholesterol [endoplasmic reticulum] + H+ [endoplasmic reticulum]
   Genes: LIPA

124. (No1)
   (13Z,16Z)-docosadienoyl-CoA [endoplasmic reticulum] + cholesterol [endoplasmic reticulum] + 2.69e-08 prot_P35610 [extracellular] -> cholesterol-ester-13,16-docosa [endoplasmic reticulum] + CoA [endoplasmic reticulum]
   Genes: SOAT1

125. (No1)
   cholesterol-ester-13,16-docosa [endoplasmic reticulum] + H2O [endoplasmic reticulum] + 6.7022e-07 prot_P38571 [extracellular] -> (13Z,16Z)-docosadienoic acid [endoplasmic reticulum] + cholesterol [endoplasmic reticulum] + H+ [endoplasmic reticulum]
   Genes: LIPA

126. (No1)
   10,13,16-docosatrienoyl-CoA [endoplasmic reticulum] + cholesterol [endoplasmic reticulum] + 2.69e-08 prot_P35610 [extracellular] -> cholesterol-ester-10,13,16-docosa [endoplasmic reticulum] + CoA [endoplasmic reticulum]
   Genes: SOAT1

Genes: LIPA, SOAT1